Fatty acid biosynthesis in Haemophilus influenzae F3031
Subsystem of Path2Models BMID000000141698, a genome-scale metabolic model of Haemophilus influenzae F3031. It holds 43 reactions and 15 genes.
The model assigns no subsystems; reactions are grouped by the KEGG pathway of their KEGG reaction, so a group may be only a fragment of its pathway. Arrows are two-way because the pipeline did not curate directions.

reaction | equation | compartment | EC | gene rule | PMID
R07765 | H(+) + NADH(2-) + (2E)-Octadecenoyl-[acp] <-> Octadecanoyl-[acyl-carrier protein] + NAD(+) | intracellular | 1.3.1.93 | HIBPF04560 | -
Hexadecanoyl-[acyl-carrier protein]:malonyl-CoA C-acyltransferase(decarboxylating, oxoacyl- and enoyl-reducing) | H(+) + NADH(2-) + trans-Hexadec-2-enoyl-[acp] <-> NAD(+) + palmitoyl-[acyl-carrier protein] | intracellular | 1.3.1.9, 2.3.1.86 | HIBPF04560 | -
R07762 | CO(2) + 3-Oxostearoyl-[acp] + holo-[acyl-carrier protein] <-> carboxyacetyl-[acyl-carrier protein] + palmitoyl-[acyl-carrier protein] | intracellular | 2.3.1.179, 2.3.1.199, 2.3.1.41 | HIBPF08800 | -
Hexadecanoyl-[acyl-carrier protein:malonyl-CoA C-acyltransferase(decarboxylating, oxoacyl- and enoyl-reducing and thioester-hydrolysing) | H(+) + trans-Hexadec-2-enoyl-[acp] + NADPH <-> NADP(+) + palmitoyl-[acyl-carrier protein] | intracellular | 1.3.1.10, 2.3.1.85 | HIBPF04560 | -
R07763 | H(+) + 3-Oxostearoyl-[acp] + NADPH <-> 3-Hydroxyoctadecanoyl-[acp] + NADP(+) | intracellular | 1.1.1.100 | HIBPF19790 | -
R07764 | H2O + (2E)-Octadecenoyl-[acp] <-> 3-Hydroxyoctadecanoyl-[acp] | intracellular | 4.2.1.134 | HIBPF12040 | -
(3R)-3-Hydroxypalmitoyl-[acyl-carrier-protein]:NADP+ oxidoreductase | H(+) + 3-oxopalmitoyl-[acyl-carrier protein] + NADPH <-> (3R)-3-Hydroxypalmitoyl-[acyl-carrier protein] + NADP(+) | intracellular | 1.1.1.100, 2.3.1.85, 2.3.1.86 | HIBPF19790 | -
(3R)-3-Hydroxypalmitoyl-[acyl-carrier-protein] hydro-lyase | H2O + trans-Hexadec-2-enoyl-[acp] <-> (3R)-3-Hydroxypalmitoyl-[acyl-carrier protein] | intracellular | 2.3.1.85, 2.3.1.86, 4.2.1.59, 4.2.1.61 | HIBPF08250 or HIBPF12040 | -
(3R)-3-Hydroxytetradecanoyl-[acyl-carrier-protein]:NADP+ oxidoreductase | H(+) + 3-Oxotetradecanoyl-[acp] + NADPH <-> (3R)-3-Hydroxytetradecanoyl-[acyl-carrier protein] + NADP(+) | intracellular | 1.1.1.100, 2.3.1.85, 2.3.1.86 | HIBPF19790 | -
(3R)-3-Hydroxypalmitoyl-[acyl-carrier-protein] hydro-lyase | H2O + trans-Tetradec-2-enoyl-[acp] <-> (3R)-3-Hydroxytetradecanoyl-[acyl-carrier protein] | intracellular | 2.3.1.85, 2.3.1.86, 4.2.1.59, 4.2.1.61 | HIBPF08250 or HIBPF12040 | -
(3R)-3-Hydroxydodecanoyl-[acyl-carrier-protein]:NADP+ oxidoreductase | H(+) + 3-Oxododecanoyl-[acp] + NADPH <-> (R)-3-Hydroxydodecanoyl-[acp] + NADP(+) | intracellular | 1.1.1.100, 2.3.1.85, 2.3.1.86 | HIBPF19790 | -
(3R)-3-Hydroxybutanoyl-[acyl-carrier-protein] hydro-lyase | H2O + trans-Dodec-2-enoyl-[acp] <-> (R)-3-Hydroxydodecanoyl-[acp] | intracellular | 2.3.1.85, 2.3.1.86, 4.2.1.58, 4.2.1.59, 4.2.1.60, 4.2.1.61 | HIBPF08250 or HIBPF12040 | -
(3R)-3-Hydroxydecanoyl-[acyl-carrier-protein]:NADP+ oxidoreductase | H(+) + 3-Oxodecanoyl-[acp] + NADPH <-> (3R)-3-Hydroxydecanoyl-[acyl-carrier protein] + NADP(+) | intracellular | 1.1.1.100, 2.3.1.85, 2.3.1.86 | HIBPF19790 | -
(3R)-3-Hydroxybutanoyl-[acyl-carrier-protein] hydro-lyase | H2O + trans-Dec-2-enoyl-[acp] <-> (3R)-3-Hydroxydecanoyl-[acyl-carrier protein] | intracellular | 2.3.1.85, 2.3.1.86, 4.2.1.58, 4.2.1.59, 4.2.1.60, 4.2.1.61 | HIBPF08250 or HIBPF12040 | -
(3R)-3-Hydroxyoctanoyl-[acyl-carrier-protein]:NADP+ oxidoreductase | H(+) + 3-Oxooctanoyl-[acp] + NADPH <-> (3R)-3-Hydroxyoctanoyl-[acyl-carrier protein] + NADP(+) | intracellular | 1.1.1.100, 2.3.1.85, 2.3.1.86 | HIBPF19790 | -
(3R)-3-Hydroxybutanoyl-[acyl-carrier-protein] hydro-lyase | H2O + trans-Oct-2-enoyl-[acp] <-> (3R)-3-Hydroxyoctanoyl-[acyl-carrier protein] | intracellular | 2.3.1.85, 2.3.1.86, 4.2.1.58, 4.2.1.59, 4.2.1.61 | HIBPF08250 or HIBPF12040 | -
(3R)-3-Hydroxyhexanoyl-[acyl-carrier-protein]:NADP+ oxidoreductase | H(+) + 3-Oxohexanoyl-[acp] + NADPH <-> (R)-3-Hydroxyhexanoyl-[acp] + NADP(+) | intracellular | 1.1.1.100, 2.3.1.85, 2.3.1.86 | HIBPF19790 | -
(3R)-3-Hydroxybutanoyl-[acyl-carrier-protein] hydro-lyase | H2O + trans-Hex-2-enoyl-[acp] <-> (R)-3-Hydroxyhexanoyl-[acp] | intracellular | 2.3.1.85, 2.3.1.86, 4.2.1.58, 4.2.1.59 | HIBPF08250 or HIBPF12040 | -
(3R)-3-Hydroxybutanoyl-[acyl-carrier protein]:NADP+ oxidoreductase | H(+) + acetoacetyl-[acyl-carrier protein] + NADPH <-> NADP(+) + (3R)-3-Hydroxybutanoyl-[acyl-carrier protein] | intracellular | 1.1.1.100, 2.3.1.85, 2.3.1.86 | HIBPF19790 | -
(3R)-3-Hydroxybutanoyl-[acyl-carrier-protein] hydro-lyase | H2O + But-2-enoyl-[acyl-carrier protein] <-> (3R)-3-Hydroxybutanoyl-[acyl-carrier protein] | intracellular | 4.2.1.58, 4.2.1.59 | HIBPF08250 or HIBPF12040 | -
Tetradecanoyl-[acyl-carrier protein]:malonyl-CoA C-acyltransferase(decarboxylating, oxoacyl- and enoyl-reducing and thioester-hydrolysing) | H(+) + trans-Tetradec-2-enoyl-[acp] + NADPH <-> NADP(+) + myristoyl-[acyl-carrier protein] | intracellular | 1.3.1.10, 2.3.1.85 | HIBPF04560 | -
Tetradecanoyl-[acyl-carrier protein]:malonyl-[acyl-carrier-protein] C-acyltransferase (decarboxylating) | CO(2) + 3-oxopalmitoyl-[acyl-carrier protein] + holo-[acyl-carrier protein] <-> carboxyacetyl-[acyl-carrier protein] + myristoyl-[acyl-carrier protein] | intracellular | 2.3.1.179, 2.3.1.180, 2.3.1.41, 2.3.1.85, 2.3.1.86 | HIBPF08800 | -
Acyl-[acyl-carrier-protein]:malonyl-[acyl-carrier-protein] C-acyltransferase (decarboxylating) | acetyl-[acyl-carrier protein] + carboxyacetyl-[acyl-carrier protein] <-> acetoacetyl-[acyl-carrier protein] + CO(2) + holo-[acyl-carrier protein] | intracellular | 2.3.1.179, 2.3.1.180, 2.3.1.41, 2.3.1.85, 2.3.1.86 | HIBPF19810 or HIBPF08800 | -
acetyl-CoA:[acyl-carrier-protein] S-acetyltransferase | CoA + acetyl-[acyl-carrier protein] <-> acetyl-CoA(4-) + holo-[acyl-carrier protein] | intracellular | 2.3.1.179, 2.3.1.180, 2.3.1.38, 2.3.1.41, 2.3.1.85, 2.3.1.86 | HIBPF19810 | -
dodecanoyl-[acyl-carrier-protein]:malonyl-[acyl-carrier-protein] C-acyltransferase (decarboxylating) | CO(2) + 3-Oxotetradecanoyl-[acp] + holo-[acyl-carrier protein] <-> carboxyacetyl-[acyl-carrier protein] + a dodecanoyl-[acp] | intracellular | 2.3.1.179, 2.3.1.180, 2.3.1.41, 2.3.1.85, 2.3.1.86 | HIBPF08800 | -
Dodecanoyl-[acyl-carrier protein]:malonyl-CoA C-acyltransferase(decarboxylating, oxoacyl- and enoyl-reducing) | H(+) + NADH(2-) + trans-Dodec-2-enoyl-[acp] <-> a dodecanoyl-[acp] + NAD(+) | intracellular | 1.3.1.9, 2.3.1.86 | HIBPF04560 | -
Dodecanoyl-[acyl-carrier protein]: malonyl-CoA C-acyltransferase(decarboxylating, oxoacyl- and enoyl-reducing and thioester-hydrolysing) | H(+) + trans-Dodec-2-enoyl-[acp] + NADPH <-> NADP(+) + a dodecanoyl-[acp] | intracellular | 1.3.1.10, 2.3.1.85 | HIBPF04560 | -
Decanoyl-[acyl-carrier protein]:malonyl-CoA C-acyltransferase(decarboxylating, oxoacyl- and enoyl-reducing and thioester-hydrolysing) | H(+) + trans-Dec-2-enoyl-[acp] + NADPH <-> decanoyl-[acyl-carrier protein] + NADP(+) | intracellular | 1.3.1.10, 2.3.1.85 | HIBPF04560 | -
Decanoyl-[acyl-carrier protein]:malonyl-[acyl-carrier-protein] C-acyltransferase (decarboxylating) | CO(2) + 3-Oxododecanoyl-[acp] + holo-[acyl-carrier protein] <-> decanoyl-[acyl-carrier protein] + carboxyacetyl-[acyl-carrier protein] | intracellular | 2.3.1.179, 2.3.1.180, 2.3.1.41, 2.3.1.85, 2.3.1.86 | HIBPF08800 | -
Decanoyl-[acyl-carrier protein]:malonyl-CoA C-acyltransferase(decarboxylating, oxoacyl- and enoyl-reducing) | H(+) + NADH(2-) + trans-Dec-2-enoyl-[acp] <-> decanoyl-[acyl-carrier protein] + NAD(+) | intracellular | 1.3.1.9, 2.3.1.86 | HIBPF04560 | -
Tetradecanoyl-[acyl-carrier protein]:malonyl-CoA C-acyltransferase(decarboxylating, oxoacyl- and enoyl-reducing) | H(+) + NADH(2-) + trans-Tetradec-2-enoyl-[acp] <-> myristoyl-[acyl-carrier protein] + NAD(+) | intracellular | 1.3.1.9, 2.3.1.86 | HIBPF04560 | -
Octanoyl-[acyl-carrier protein]:malonyl-CoA C-acyltransferase(decarboxylating, oxoacyl- and enoyl-reducing) | H(+) + NADH(2-) + trans-Oct-2-enoyl-[acp] <-> NAD(+) + octanoyl-[acyl-carrier protein] | intracellular | 1.3.1.9, 2.3.1.86 | HIBPF04560 | -
Hexanoyl-[acyl-carrier protein]:malonyl-CoA C-acyltransferase(decarboxylating, oxoacyl- and enoyl-reducing) | H(+) + NADH(2-) + trans-Hex-2-enoyl-[acp] <-> Hexanoyl-[acp] + NAD(+) | intracellular | 1.3.1.9, 2.3.1.86 | HIBPF04560 | -
hexanoyl-[acyl-carrier protein]:malonyl-[acyl-carrier-protein] C-acyltransferase (decarboxylating) | CO(2) + 3-Oxooctanoyl-[acp] + holo-[acyl-carrier protein] <-> carboxyacetyl-[acyl-carrier protein] + Hexanoyl-[acp] | intracellular | 2.3.1.179, 2.3.1.180, 2.3.1.41, 2.3.1.85, 2.3.1.86 | HIBPF08800 | -
Hexanoyl-[acyl-carrier protein]:oxoacyl- and enoyl-reducing and thioester-hydrolysing) | H(+) + trans-Hex-2-enoyl-[acp] + NADPH <-> Hexanoyl-[acp] + NADP(+) | intracellular | 1.3.1.10, 2.3.1.85 | HIBPF04560 | -
Octanoyl-[acyl-carrier protein]:malonyl-CoA C-acyltransferase(decarboxylating, oxoacyl- and enoyl-reducing and thioester-hydrolysing) | H(+) + trans-Oct-2-enoyl-[acp] + NADPH <-> NADP(+) + octanoyl-[acyl-carrier protein] | intracellular | 1.3.1.10, 2.3.1.85 | HIBPF04560 | -
Butyryl-[acyl-carrier protein]:malonyl-CoA C-acyltransferase(decarboxylating, oxoacyl- and enoyl-reducing and thioester-hydrolysing) | H(+) + But-2-enoyl-[acyl-carrier protein] + NADPH <-> Butyryl-[acp] + NADP(+) | intracellular | 1.3.1.10 | HIBPF04560 | -
butyryl-[acyl-carrier protein]:malonyl-[acyl-carrier-protein] C-acyltransferase (decarboxylating) | CO(2) + 3-Oxohexanoyl-[acp] + holo-[acyl-carrier protein] <-> carboxyacetyl-[acyl-carrier protein] + Butyryl-[acp] | intracellular | 2.3.1.179, 2.3.1.180, 2.3.1.41, 2.3.1.85, 2.3.1.86 | HIBPF08800 | -
Butyryl-[acyl-carrier protein]:malonyl-CoA C-acyltransferase(decarboxylating, oxoacyl- and enoyl-reducing) | H(+) + NADH(2-) + But-2-enoyl-[acyl-carrier protein] <-> Butyryl-[acp] + NAD(+) | intracellular | 1.3.1.9, 2.3.1.86 | HIBPF04560 | -
Octanoyl-[acyl-carrier protein]:malonyl-[acyl-carrier-protein] C-acyltransferase (decarboxylating) | CO(2) + 3-Oxodecanoyl-[acp] + holo-[acyl-carrier protein] <-> carboxyacetyl-[acyl-carrier protein] + octanoyl-[acyl-carrier protein] | intracellular | 2.3.1.179, 2.3.1.180, 2.3.1.41, 2.3.1.85, 2.3.1.86 | HIBPF08800 | -
Malonyl-CoA:[acyl-carrier-protein] S-malonyltransferase | CoA + carboxyacetyl-[acyl-carrier protein] <-> malonyl-CoA(5-) + holo-[acyl-carrier protein] | intracellular | 2.3.1.0, 2.3.1.39, 2.3.1.85, 2.3.1.86 | HIBPF19800 | -
Acetyl-CoA:carbon-dioxide ligase (ADP-forming) | H(+) + malonyl-CoA(5-) + ADP + phosphate <-> acetyl-CoA(4-) + ATP + bicarbonate | intracellular | 6.4.1.2 | HIBPF06440 or HIBPF12760 or HIBPF12770 or HIBPF19290 | -
Palmitate:CoA ligase (AMP-forming) | diphosphate(3-) + AMP + palmitoyl-CoA <-> palmitate + CoA + ATP | intracellular | 6.2.1.12, 6.2.1.3 | HIBPF00020 or HIBPF19450 or MetaCyc_GJN7_2_MONOMER or MetaCyc_GJN7_1781_MONOMER | -

Genes: HIBPF04560, HIBPF12040, HIBPF19790, HIBPF19810, HIBPF08800, HIBPF08250, HIBPF19800, HIBPF06440, HIBPF12760, HIBPF12770, HIBPF19290, HIBPF00020, HIBPF19450, MetaCyc_GJN7_2_MONOMER, MetaCyc_GJN7_1781_MONOMER